Fatty acid oxidation in Eubacterium ventriosum ATCC 27560
Subsystem of AGORA 1.03 Eubacterium ventriosum ATCC 27560, a genome-scale metabolic model of Eubacterium ventriosum ATCC 27560. It holds 9 reactions and 5 genes.

- Acetyl-CoA + Butanoyl-CoA <=> 3-Oxohexanoyl-CoA + CoA in the cytosol. acetyl-CoA C-acyltransferase (butanoyl-CoA) (r) (EC 2.3.1.16, 2.3.1.9), encoded by 411463.4.peg.2406 or 411463.4.peg.2406.
- Acetyl-CoA + Hexanoyl-CoA (n-C6:0CoA) <=> 3-Oxooctanoyl-CoA + CoA in the cytosol. acetyl-CoA C-acyltransferase (hexanoyl-CoA) (r) (EC 2.3.1.9), encoded by 411463.4.peg.2406.
- Acetyl-CoA + Octanoyl-CoA (n-C8:0CoA) <=> 3-Oxodecanoyl-CoA + CoA in the cytosol. acetyl-CoA C-acyltransferase (octanoyl-CoA) (r) (EC 2.3.1.16, 2.3.1.9), encoded by 411463.4.peg.2406.
- Acetyl-CoA + Decanoyl-CoA (n-C10:0CoA) <=> 3-Oxododecanoyl-CoA + CoA in the cytosol. acetyl-CoA C-acyltransferase (decanoyl-CoA) (r) (EC 2.3.1.9), encoded by 411463.4.peg.2406.
- Acetyl-CoA + Dodecanoyl-CoA (n-C12:0CoA) <=> 3-Oxotetradecanoyl-CoA + CoA in the cytosol. acetyl-CoA C-acyltransferase (dodecanoyl-CoA) (r) (EC 2.3.1.16, 2.3.1.9), encoded by 411463.4.peg.2406.
- Acetyl-CoA + Tetradecanoyl-CoA (n-C14:0CoA) <=> 3-oxopalmitoyl-CoA(4-) + CoA in the cytosol. acetyl-CoA C-acyltransferase (tetradecanoyl-CoA) (r) (EC 2.3.1.155, 2.3.1.16, 2.3.1.9), encoded by 411463.4.peg.2406.
- Acetyl-CoA + ATP + Bicarbonate => ADP + H+ + Malonyl-CoA + phosphate in the cytosol. Acetyl Coenzyme A Carboxylase (EC 6.4.1.2), encoded by 411463.4.peg.1873.
- acyl carrier protein + Malonyl-CoA <=> CoA + Malonyl-[acyl-carrier protein] in the cytosol. Malonyl Coenzyme A-Acp Transacylase (EC 2.3.1.-, 2.3.1.0, 2.3.1.39), encoded by 411463.4.peg.880.
- acyl carrier protein + Acetyl-CoA <=> Acetyl-ACP + CoA in the cytosol. Acetyl Coenzyme A Acp Transacylase (EC 2.3.1.-, 2.3.1.179, 2.3.1.180), encoded by 411463.4.peg.877 and 411463.4.peg.882.

Genes: 411463.4.peg.2406, 411463.4.peg.1873, 411463.4.peg.877, 411463.4.peg.882, 411463.4.peg.880